Pyruvate metabolism II: acetyl-CoA, acetogenesis from pyruvate in Pseudomonas putida KT2440
Subsystem of Pseudomonas_putida_KT2440_SEED_model (yw595/SEED), a genome-scale metabolic model of Pseudomonas putida KT2440. It holds 4 reactions and 13 genes.

- Acetyl-CoA + Dihydrolipoamide <-> CoA + S-Acetyldihydrolipoamide in the cytosol. acetyl-CoA:enzyme N6-(dihydrolipoyl)lysine S-acetyltransferase (EC 2.3.1.12), encoded by (peg.335) or (peg.546).
- Lipoamide + 2-Hydroxyethyl-ThPP <-> TPP + S-Acetyldihydrolipoamide in the cytosol. 2-(alpha-Hydroxyethyl)thiamine diphosphate:lipoamide (EC 1.2.4.1), encoded by peg.336.
- Pyruvate + TPP + H+ -> CO2 + 2-Hydroxyethyl-ThPP in the cytosol. pyruvate:thiamin diphosphate acetaldehydetransferase (EC 1.2.4.1), encoded by (peg.336) or (peg.4618 and peg.4619).
- H2O + NAD + Acetaldehyde -> NADH + Acetate + 2 H+ in the cytosol. Acetaldehyde:NAD+ oxidoreductase (EC 1.2.1.5), encoded by (peg.2465) or (peg.2563) or (peg.2654) or (peg.3431) or (peg.3612) or (peg.5051) or (peg.5209) or (peg.538).

Genes: peg.336, peg.4618, peg.4619, peg.335, peg.546, peg.2465, peg.2563, peg.2654, peg.3431, peg.3612, peg.5051, peg.5209, peg.538